Alanine, aspartate and glutamate metabolism in Rhodoferax saidenbachensis
Subsystem of KBase model GCF_001955715.1, a genome-scale metabolic model of Rhodoferax saidenbachensis. It holds 15 reactions and 21 genes.
The model file names no subsystems; reactions are grouped by the subsystem or pathway that their identifiers have in BiGG, VMH, KEGG or MetaCyc, so a group may be only a fragment of its pathway.

- 2 H2O + NAD + 1-Pyrroline-5-carboxylate ⇌ NADH + L-Glutamate + H+ in the cytosol. (S)-1-pyrroline-5-carboxylate:NAD+ oxidoreductase (EC 1.5.1.12), encoded by RS694_RS01930.
- L-Glutamine + D-fructose-6-phosphate ⇌ L-Glutamate + D-Glucosamine phosphate in the cytosol. L-glutamine:D-fructose-6-phosphate isomerase (deaminating) (EC 2.6.1.16), encoded by RS694_RS03730.
- H2O + NAD + L-Glutamate ⇌ NADH + NH3 + 2-Oxoglutarate + H+ in the cytosol. L-Glutamate:NAD+ oxidoreductase (deaminating) (EC 1.4.1.2, 1.4.1.3, 1.4.1.4), encoded by RS694_RS13865.
- 2-Oxoglutarate + GABA ⇌ L-Glutamate + 4-Oxobutanoate in the cytosol. 4-Aminobutanoate:2-oxoglutarate aminotransferase (EC 2.6.1.19), encoded by RS694_RS08975.
- ATP + NH3 + L-Glutamate → ADP + Phosphate + L-Glutamine + H+ in the cytosol. L-Glutamate:ammonia ligase (ADP-forming) (EC 6.3.1.2), encoded by RS694_RS08980 and RS694_RS06770.
- H2O + L-Glutamine → NH3 + L-Glutamate in the cytosol. L-Glutamine amidohydrolase (EC 3.5.1.2, 3.5.1.38, 6.3.5.4), encoded by RS694_RS07525.
- H2O + NADP + L-Glutamate ⇌ NADPH + NH3 + 2-Oxoglutarate + H+ in the cytosol. L-Glutamate:NADP+ oxidoreductase (deaminating) (EC 1.4.1.3, 1.4.1.4), encoded by RS694_RS13865.
- 2-Oxoglutarate + L-Aspartate ⇌ L-Glutamate + Oxaloacetate in the cytosol. L-Aspartate:2-oxoglutarate aminotransferase (EC 2.6.1.1), encoded by RS694_RS19820 and RS694_RS08655 and RS694_RS10050 and RS694_RS02665 and RS694_RS04920 and RS694_RS02000 and RS694_RS11870.
- NADP + 2 L-Glutamate ⇌ NADPH + 2-Oxoglutarate + L-Glutamine + H+ in the cytosol. L-Glutamate:NADP+ oxidoreductase (transaminating) (EC 1.4.1.13), encoded by RS694_RS16295 and RS694_RS16290.
- H2O + ATP + L-Aspartate + L-Glutamine → PPi + AMP + L-Glutamate + 2 H+ + L-Asparagine in the cytosol. L-aspartate:L-glutamine amido-ligase (AMP-forming) (EC 6.3.5.4), no gene assigned.
- H2O + L-Asparagine → NH3 + L-Aspartate in the cytosol. L-Asparagine amidohydrolase (EC 3.5.1.1, 3.5.1.38), encoded by RS694_RS08205.
- H2O + O2 + L-Aspartate → NH3 + H2O2 + Oxaloacetate in the cytosol. L-Aspartic acid:oxygen oxidoreductase (deaminating) (EC 1.4.3.16, 1.4.3.2), encoded by RS694_RS15675.
- ATP + L-Aspartate + Citrulline ⇌ PPi + AMP + 2 H+ + L-Argininosuccinate in the cytosol. L-Citrulline:L-aspartate ligase (AMP-forming) (EC 6.3.4.5), encoded by RS694_RS05225.
- L-Argininosuccinate ⇌ L-Arginine + Fumarate in the cytosol. 2-(Nomega-L-arginino)succinate arginine-lyase (fumarate-forming) (EC 4.3.2.1), encoded by RS694_RS14720.
- L-Aspartate ⇌ NH3 + Fumarate in the cytosol. L-Aspartate ammonia-lyase (EC 3.5.1.38, 4.3.1.1), encoded by RS694_RS18505.